Organism: Homo sapiens
Category: Metabolic

Reactions
1. NADH + Dihydroxyacetone phosphate + Hydrogen Ion => NAD + Glycerol 3-phosphate; catalyst: Glycerol-3-phosphate dehydrogenase [NAD(+)], cytoplasmic (GPD1)
2. Isoeicosanoyl-CoA + Glycerol 3-phosphate => Coenzyme A + LPA(i-20:0/0:0); catalyst: Glycerol-3-phosphate acyltransferase 1, mitochondrial (GPAM)
3. LPA(i-20:0/0:0) + Isopentadecanoyl-CoA => Coenzyme A + PA(i-20:0/i-15:0); catalyst: 1-acyl-sn-glycerol-3-phosphate acyltransferase alpha (AGPAT1)
4. Water + PA(i-20:0/i-15:0) => DG(i-20:0/i-15:0/0:0) + Phosphate; catalyst: Phosphatidate phosphatase LPIN1 (LPIN1)
5. DG(i-20:0/i-15:0/0:0) + Octanoyl-CoA => Coenzyme A + TG(i-20:0/i-15:0/8:0); catalyst: Diacylglycerol O-acyltransferase 1 (DGAT1)

Linked pathways
Glycolysis via Dihydroxyacetone phosphate

Proteins
Glycerol-3-phosphate acyltransferase 1, mitochondrial (GPAM, Q9HCL2); Glycerol-3-phosphate dehydrogenase [NAD(+)], cytoplasmic (GPD1, P21695); 1-acyl-sn-glycerol-3-phosphate acyltransferase alpha (AGPAT1, Q99943); Diacylglycerol O-acyltransferase 1 (DGAT1, O75907); Phosphatidate phosphatase LPIN1 (LPIN1, Q14693)

Metabolites
Coenzyme A; DG(i-20:0/i-15:0/0:0); Dihydroxyacetone phosphate; Glycerol 3-phosphate; Hydrogen Ion; Isoeicosanoyl-CoA; Isopentadecanoyl-CoA; LPA(i-20:0/0:0); NAD; NADH; Octanoyl-CoA; PA(i-20:0/i-15:0); Phosphate; TG(i-20:0/i-15:0/8:0); Water

Summary
A triglyceride (TG, triacylglycerol, TAG, or triacylglyceride) is an ester derived from glycerol and three fatty acids. Triglycerides are the main constituents of body fat in humans and other animals, as well as vegetable fat. They are also present in the blood to enable the bidirectional transference of adipose fat and blood glucose from the liver, and are a major component of human skin oils. (Wikipedia) De novo biosynthesis of triglycerides is also known as the phosphatidic acid pathway, and it is mainly associated with the liver and adipose tissue. All membrane-localized enzymes are coloured dark green in the image. First, dihydroxyacetone phosphate (or glycerone phosphate) from glycolysis is used by the cytosolic enzyme glycerol-3-phosphate dehydrogenase [NAD(+)] to synthesize sn-glycerol 3-phosphate. Second, the mitochondrial outer membrane enzyme glycerol-3-phosphate acyltransferase esterifies an acyl-group to the sn-1 position of sn-glycerol 3-phosphate to form 1-acyl-sn-glycerol 3-phosphate (lysophosphatidic acid or LPA). The next three steps are localized to the endoplasmic reticulum membrane. The enzyme 1-acyl-sn-glycerol-3-phosphate acyltransferase converts LPA into phosphatidic acid (1,2-diacyl-sn-glycerol 3-phosphate) by esterifying an acyl-group to the sn-2 position of the glycerol backbone. Next, magnesium-dependent phosphatidate phosphatase catalyzes the conversion of phosphatidic acid into diacylglycerol. Last, the enzyme diacylglycerol O-acyltransferase synthesizes triacylglycerol from diacylglycerol and a fatty acyl-CoA.

References
PMID 18238778, PMID 21873652, PMID 16214399, PMID 8944226, PMID 24549054, PMID 7772607, PMID 14702039, PMID 17974005

Pathway: De Novo Triacylglycerol Biosynthesis TG(i-20:0/i-15:0/8:0) (SMP0040458, PW041362)